999416.50 (emmamglass/PATHGENN): genome-scale metabolic model of Parabacteroides distasonis CL03T12C09
File 999416.50.sbml in the GitHub repository emmamglass/PATHGENN.

The model has 1202 reactions, 1280 metabolites and 1158 genes. Metabolites by compartment: cytosol 1242, extracellular 38.
The model file names no subsystems; reactions are grouped by the subsystem or pathway that their identifiers have in BiGG, VMH, KEGG or MetaCyc, so a group may be only a fragment of its pathway.

Subsystems (reactions, genes):
- Reactions with no subsystem: 102, 203
- Purine metabolism: 80, 96
- Pyrimidine metabolism: 72, 55
- Fatty acid biosynthesis: 43, 21
- Exchange and demand reactions: 43, 0
- Transport: 33, 0
- Arginine and proline metabolism: 31, 29
- Porphyrin and chlorophyll metabolism: 30, 39
- Glycine, serine and threonine metabolism: 26, 35
- Glycolysis / Gluconeogenesis: 25, 51
- Metabolism of xenobiotics by cytochrome P450: 24, 3
- Glycerophospholipid metabolism: 24, 21
- Amino sugar and nucleotide sugar metabolism: 23, 54
- Cysteine and methionine metabolism: 21, 36
- Galactose metabolism: 20, 34
- Phenylalanine, tyrosine and tryptophan biosynthesis: 20, 24
- Alanine, aspartate and glutamate metabolism: 19, 40
- Fructose and mannose metabolism: 18, 34
- Lipopolysaccharide biosynthesis: 17, 21
- Ubiquinone and other terpenoid-quinone biosynthesis: 17, 25
- Pyruvate metabolism: 17, 26
- One carbon pool by folate: 17, 14
- Valine, leucine and isoleucine biosynthesis: 17, 12
- Pentose phosphate pathway: 17, 22
- Folate biosynthesis: 16, 20
- Valine, leucine and isoleucine degradation: 16, 17
- Histidine metabolism: 15, 18
- Pentose and glucuronate interconversions: 15, 15
- Starch and sucrose metabolism: 14, 41
- Vitamin B6 metabolism: 14, 10
- Nicotinate and nicotinamide metabolism: 14, 18
- Lysine biosynthesis: 13, 20
- Pantothenate and CoA biosynthesis: 13, 17
- Terpenoid backbone biosynthesis: 12, 11
- Citrate cycle (TCA cycle): 10, 21
- Drug metabolism - other enzymes: 10, 16
- Riboflavin metabolism: 10, 13
- Glyoxylate and dicarboxylate metabolism: 10, 21
- Primary bile acid biosynthesis: 9, 4
- Propanoate metabolism: 8, 12
- Glutathione metabolism: 8, 11
- Thiamine metabolism: 8, 17
- Glycerolipid metabolism: 8, 16
- Phenylalanine metabolism: 8, 19
- Tryptophan metabolism: 8, 8
- Streptomycin biosynthesis: 7, 32
- Biotin metabolism: 7, 9
- Methane metabolism: 7, 14
- Fatty Acid Degradation: 7, 5
- Fatty acid elongation: 7, 1
- Peptidoglycan biosynthesis: 6, 11
- Sphingolipid metabolism: 6, 34
- Inositol phosphate metabolism: 6, 28
- Nitrogen metabolism: 6, 15
- Selenocompound metabolism: 6, 23
- Sulfur metabolism: 6, 7
- beta-Alanine metabolism: 6, 7
- Chlorocyclohexane and chlorobenzene degradation: 6, 4
- Glucosinolate biosynthesis: 6, 1
- Phosphonate and phosphinate metabolism: 5, 5
- Taurine and hypotaurine metabolism: 5, 4
- Ascorbate and aldarate metabolism: 4, 5
- Drug metabolism - cytochrome P450: 4, 2
- Toluene degradation: 4, 4
- Aminobenzoate degradation: 4, 4
- Chloroalkane and chloroalkene degradation: 4, 4
- D-Glutamine and D-glutamate metabolism: 4, 5
- Lipoic acid metabolism: 3, 3
- D-Alanine metabolism: 3, 6
- Benzoate degradation: 3, 6
- Cyanoamino acid metabolism: 3, 16
- Butanoate metabolism: 3, 2
- Ether lipid metabolism: 3, 4
- fatty acid beta-oxidation II (peroxisome): 3, 2
- Monoterpenoid biosynthesis: 3, 1
- Nitrotoluene degradation: 3, 1
- N-Glycan biosynthesis: 2, 7
- Phenylpropanoid biosynthesis: 2, 17
- Carbon fixation in photosynthetic organisms: 2, 4
- Fluorobenzoate degradation: 2, 3
- Butirosin and neomycin biosynthesis: 2, 4
- Caprolactam degradation: 2, 4
- Aminoacyl-tRNA biosynthesis: 2, 1
- Sesquiterpenoid and triterpenoid biosynthesis: 2, 1
- Limonene and pinene degradation: 2, 2
- Tyrosine metabolism: 2, 2
- Naphthalene degradation: 2, 1
- C4 photosynthetic carbon assimilation cycle, NAD-ME type: 2, 0
- superpathway of seleno-compound metabolism: 1, 2
- Xylene degradation: 1, 1
- Biosynthesis of unsaturated fatty acids: 1, 6
- lactose degradation II: 1, 9
- Lysine degradation: 1, 1
- superpathway of (Kdo)2-lipid A biosynthesis: 1, 1
- Glycosphingolipid biosynthesis - ganglio series: 1, 13
- C5-Branched dibasic acid metabolism: 1, 1
- S-methyl-5'-thioadenosine degradation III: 1, 1
- molybdenum cofactor biosynthesis: 1, 3
- enterobacterial common antigen biosynthesis: 1, 8
- Biosynthesis of type II polyketide backbone: 1, 1
- beta-alanine biosynthesis II: 1, 2
- Biosynthesis of ansamycins: 1, 1
- Biosynthesis of type II polyketide products: 1, 1
- Styrene degradation: 1, 1
- pyruvate fermentation to acetate and lactate I: 1, 2
- superpathway of cytosolic glycolysis (plants), pyruvate dehydrogenase and TCA cycle: 1, 3
- Kdo transfer to lipid IVA III (Chlamydia): 1, 2
- nylon-6 oligomer degradation: 1, 1
- Isoflavonoid biosynthesis: 1, 1
- Steroid hormone biosynthesis: 1, 2
- cyanate degradation: 1, 2
- glycerol degradation V: 1, 2
- Biosynthesis of 12-, 14- and 16-membered macrolides: 1, 1
- Polyketide sugar unit biosynthesis: 1, 1
- Retinol metabolism: 1, 1
- dTDP-3-acetamido-alpha-D-fucose biosynthesis: 1, 1
- unsaturated, even numbered fatty acid beta-oxidation: 1, 1
- iron reduction and absorption: 1, 0
- superpathway of phospholipid biosynthesis I (bacteria): 1, 0
- thiazole component of thiamine diphosphate biosynthesis IV: 1, 0
- thiazole biosynthesis III (eukaryotes): 1, 0

Biomass reaction Biomass Reaction: 0.4 Protein biosynthesis + 0.15 RNA transcription + 0.05 DNA replication + 0.05 Lipid + 0.2 Cofactor Pool + 20 H2O + 20 ATP => Biomass + 20 ADP + 20 Phosphate